Achromobacter xylosoxidans GCA_025818255.1 (cristalzucsd/Achromobacter_xylosoxidans): Alanine and Aspartate Metabolism
Organism: Achromobacter xylosoxidans
8 reactions and 7 genes.
The model file names no subsystems; reactions are grouped by the subsystem or pathway that their identifiers have in BiGG, VMH, KEGG or MetaCyc, so a group may be only a fragment of its pathway.

1. Alanine racemase (ALAR), EC 5.1.1.1
   L-Alanine <=> D-Alanine  (cytoplasm)
   Genes: G_MCV6905314__46__1 or G_MCV6906080__46__1
   Rhea 20252, 20251; KEGG R00401; MetaNetX MNXR95693

2. D-Amino acid dehydrogenase (DAAD), EC 1.4.99.1
   H2O + D-Alanine + FAD => FADH2 + Ammonium + Pyruvate  (cytoplasm)
   Genes: G_MCV6903628__46__1
   MetaNetX MNXR97073

3. L-alanine transaminase (ALATA_L), EC 2.6.1.2
   2-Oxoglutarate + L-Alanine <=> L-Glutamate + Pyruvate  (cytoplasm)
   Genes: G_MCV6904681__46__1
   Rhea 19453, 19455; KEGG R00258; MetaNetX MNXR95698

4. Aspartate transaminase (ASPTA), EC 2.6.1.1
   2-Oxoglutarate + L-Aspartate <=> L-Glutamate + Oxaloacetate  (cytoplasm)
   Genes: G_MCV6904173__46__1 or G_MCV6904173__46__1
   Rhea 21824, 21827; KEGG R00355; MetaNetX MNXR96079

5. L-asparaginase (ASNNpp), EC 3.5.1.38, 3.5.5.4, 3.5.1.1
   H2O + L-Asparagine => Ammonium + L-Aspartate  (periplasm)
   Genes: G_MCV6901710__46__1
   Rhea 21017, 21019; KEGG R00485; MetaNetX MNXR96056

6. Asparagine synthetase (ASNS2), EC 6.3.1.1, 6.3.5.4
   L-Aspartate + Ammonium + ATP => H+ + Diphosphate + AMP + L-Asparagine  (cytoplasm)
   Genes: G_MCV6901816__46__1
   Rhea 11372, 11375; KEGG R00483; MetaNetX MNXR96060

7. L-asparaginase (ASNN), EC 3.5.1.38, 3.5.5.4, 3.5.1.1
   H2O + L-Asparagine => L-Aspartate + Ammonium  (cytoplasm)
   Genes: G_MCV6901710__46__1
   Rhea 21017, 21019; KEGG R00485; MetaNetX MNXR96056

8. Asparagine synthase (glutamine-hydrolysing) (ASNS1), EC 6.3.5.4
   L-Aspartate + ATP + L-Glutamine + H2O => H+ + Diphosphate + L-Glutamate + AMP + L-Asparagine  (cytoplasm)
   Genes: G_MCV6901816__46__1
   Rhea 12231, 12229; KEGG R00578; MetaNetX MNXR96059